One subsystem of AGORA2 Streptococcus mitis 11 5, a genome-scale metabolic model of Streptococcus mitis 11 5, version 2.01: 8 reactions and 10 genes.

- N2-Acetyl-L-aminoadipyl-delta-phosphate + Nicotinamide adenine dinucleotide phosphate - reduced → N2-Acetyl-L-aminoadipate semialdehyde + Nicotinamide adenine dinucleotide phosphate + hydrogenphosphate in the cytosol. Lysine biosynthesis AAA pathway 2/AcetylCoA to Lysine, encoded by D064_RS11580 or WP_004254313.1. MetaNetX MNXR22677.
- Water + Lysopine + Nicotinamide adenine dinucleotide phosphate ⇌ proton + L-lysine + Nicotinamide adenine dinucleotide phosphate - reduced + Pyruvate in the cytosol. N2-(D-1-carboxylethyl)-L-lysine:NADP+ oxidoreductase (L-lysine-forming), encoded by WP_004254731.1 or D064_RS12445.
- proton + L-lysine → 1,5-Diaminopentane + Carbon dioxide in the cytosol. lysine decarboxylase (EC 4.1.1.18), encoded by WP_000614686.1. MetaNetX MNXR3346.
- L-Aspartate 4-semialdehyde + Pyruvate ⇌ 4-hydroxy-tetrahydrodipicolinate + Water + proton in the cytosol. 4-hydroxy-tetrahydrodipicolinate synthase, encoded by 1239792.3.80.peg.
- 4-hydroxy-tetrahydrodipicolinate + proton + Nicotinamide adenine dinucleotide - reduced ⇌ Water + Nicotinamide adenine dinucleotide + 2,3,4,5-Tetrahydrodipicolinate in the cytosol. 4-hydroxy-tetrahydrodipicolinate reductase, encoded by 1239792.3.1567.peg.
- L-glutamate + Water + proton + 2,3,4,5-Tetrahydrodipicolinate → LL-2,6-Diaminoheptanedioate + 2-Oxoglutarate in the cytosol. L,L-diaminopimelate aminotransferase (irreversible), encoded by 1239792.3.1878.peg.
- 2-Oxoglutarate + N6-Acetyl-LL-2,6-diaminoheptanedioate ⇌ N Acetyl L 2 amino 6 oxopimelate + L-glutamate in the cytosol. Acetyl-L,L-diaminopimelate aminotransferase (EC 2.6.1.-), encoded by 1239792.3.1877.peg. MetaNetX MNXR36038.
- Water + N6-Acetyl-LL-2,6-diaminoheptanedioate → LL-2,6-Diaminoheptanedioate + Acetate in the cytosol. N-acetyl-L,L-diaminopimelate deacetylase irreversible, encoded by D064_RS20015.

Subsystem: Lysine metabolism